One subsystem of Path2Models BMID000000141927, a genome-scale metabolic model of Leuconostoc mesenteroides subsp. mesenteroides J18: 18 reactions and 21 genes.
The model assigns no subsystems; reactions are grouped by the KEGG pathway of their KEGG reaction, so a group may be only a fragment of its pathway. Arrows are two-way because the pipeline did not curate directions.

1. 2-deoxy-D-ribose 1-phosphate 1,5-phosphomutase, EC 5.4.2.7
   2-deoxy-alpha-D-ribose 1-phosphate(2-) <=> 2-deoxy-D-ribofuranose 5-phosphate(2-)  (intracellular)
   Genes: MI1_RS09810 [MI1_09896]

2. R02750, EC 2.7.1.15
   H(+) + 2-deoxy-D-ribofuranose 5-phosphate(2-) + ADP <=> ATP + Deoxyribose  (intracellular)
   Genes: MI1_03145 or MI1_03655 or MI1_RS09815 [MI1_09901]

3. ATP:D-ribose-5-phosphate diphosphotransferase, EC 2.7.6.1
   H(+) + AMP + 5-phosphoribosyl diphosphate <=> ATP + D-ribose 5-phosphate  (intracellular)
   Genes: MI1_03175 or MI1_08520

4. D-Ribose 1,5-phosphomutase, EC 5.4.2.2, 5.4.2.7
   alpha-D-ribose 1-phosphate(2-) <=> D-ribose 5-phosphate  (intracellular)
   Genes: MI1_RS09810 [MI1_09896] or MI1_02735

5. ATP:D-ribose 5-phosphotransferase, EC 2.7.1.15
   H(+) + ADP + D-ribose 5-phosphate <=> ATP + beta-D-ribose  (intracellular)
   Genes: MI1_03145 or MI1_03655 or MI1_RS09815 [MI1_09901]

6. Sedoheptulose-7-phosphate:D-glyceraldehyde-3-phosphate glycolaldehyde transferase, EC 2.2.1.1
   sedoheptulose 7-phosphate(2-) + D-glyceraldehyde 3-phosphate <=> D-xylulose 5-phosphate(2-) + D-ribose 5-phosphate  (intracellular)
   Genes: MI1_05165

7. D-ribose-5-phosphate aldose-ketose-isomerase, EC 5.3.1.20, 5.3.1.6
   D-ribulose 5-phosphate(2-) <=> D-ribose 5-phosphate  (intracellular)
   Genes: MI1_00640 or MI1_02850 or MI1_03650

8. D-Ribulose-5-phosphate 3-epimerase, EC 5.1.3.1
   D-xylulose 5-phosphate(2-) <=> D-ribulose 5-phosphate(2-)  (intracellular)
   Genes: MI1_06710

9. 6-phospho-D-gluconate:NADP+ 2-oxidoreductase (decarboxylating), EC 1.1.1.-, 1.1.1.44
   CO(2) + D-ribulose 5-phosphate(2-) + NADPH <=> 6-phosphonatooxy-D-gluconate + NADP(+)  (intracellular)
   Genes: MI1_02465 or MI1_04345

10. 6-Phospho-D-glucono-1,5-lactone lactonohydrolase, EC 3.1.1.31
   H2O + 6-O-phosphono-D-glucono-1,5-lactone <=> H(+) + 6-phosphonatooxy-D-gluconate  (intracellular)
   Genes: MI1_02975

11. ATP:D-Gluconate 6-phosphotransferase, EC 2.7.1.12
   H(+) + 6-phosphonatooxy-D-gluconate + ADP <=> ATP + D-gluconate  (intracellular)
   Genes: MI1_02470

12. D-glucose-6-phosphate:NADP+ 1-oxidoreductase, EC 1.1.1.49
   H(+) + 6-O-phosphono-D-glucono-1,5-lactone + NADPH <=> NADP(+) + beta-D-glucose 6-phosphate(2-)  (intracellular)
   Genes: MI1_08840

13. alpha-D-Glucose 6-phosphate ketol-isomerase, EC 5.1.3.15, 5.3.1.9
   alpha-D-glucose 6-phosphate(2-) <=> beta-D-glucose 6-phosphate(2-)  (intracellular)
   Genes: MI1_01515

14. D-arabino-hex-3-ulose-6-phosphate formaldehyde-lyase (D-ribulose-5-phosphate-forming), EC 4.1.2.-, 4.1.2.43
   D-ribulose 5-phosphate(2-) + formaldehyde <=> D-arabino-hex-3-ulose 6-phosphate(2-)  (intracellular)
   Genes: MI1_RS09680 [MI1_09731]

15. D-arabino-hex-3-ulose-6-phosphate isomerase, EC 5.3.1.27
   beta-D-fructofuranose 6-phosphate(2-) <=> D-arabino-hex-3-ulose 6-phosphate(2-)  (intracellular)
   Genes: MI1_RS09685 [MI1_09736]

16. D-Fructose 6-phosphate:D-glyceraldehyde-3-phosphate glycolaldehyde transferase, EC 2.2.1.1
   D-xylulose 5-phosphate(2-) + D-erythrose 4-phosphate(2-) <=> D-glyceraldehyde 3-phosphate + beta-D-fructofuranose 6-phosphate(2-)  (intracellular)
   Genes: MI1_05165

17. alpha-D-Glucose 6-phosphate ketol-isomerase, EC 5.3.1.9
   beta-D-fructofuranose 6-phosphate(2-) <=> alpha-D-glucose 6-phosphate(2-)  (intracellular)
   Genes: MI1_01515

18. ATP:2-dehydro-3-deoxy-D-gluconate 6-phosphotransferase, EC 2.7.1.45
   H(+) + 2-dehydro-3-deoxy-6-phosphonato-D-gluconate(3-) + ADP <=> ATP + 2-dehydro-3-deoxy-D-gluconate  (intracellular)
   Genes: MI1_02225

Subsystem: Pentose phosphate pathway